AGORA 1.03 Lactobacillus fermentum ATCC 14931: genome-scale metabolic model of Lactobacillus fermentum ATCC 14931
AGORA reconstructs the metabolism of human gut microbes semi-automatically (Magnusdottir et al. 2017, PMID 27893703).

The model has 992 reactions, 916 metabolites and 577 genes. Metabolites by compartment: cytosol 808, extracellular space 108.

Subsystems (reactions, genes):
- Glycerophospholipid metabolism: 140, 17
- Exchange/demand reaction: 116, 113
- Transport, extracellular: 115, 68
- Fatty acid synthesis: 115, 9
- Nucleotide interconversion: 55, 31
- Cell wall biosynthesis: 41, 22
- Pyrimidine synthesis: 25, 17
- Methionine and cysteine metabolism: 19, 18
- Glycolysis/gluconeogenesis: 19, 23
- Arginine and proline metabolism: 18, 24
- Folate metabolism: 18, 10
- Peptide metabolism: 18, 2
- Pentose phosphate pathway: 17, 19
- Glycine, serine, alanine, and threonine metabolism: 14, 15
- Vitamin B2 metabolism: 12, 11
- Histidine metabolism: 12, 16
- Starch and sucrose metabolism: 12, 4
- Vitamin B6 metabolism: 11, 4
- Pyruvate metabolism: 11, 17
- Purine synthesis: 11, 13
- Valine, leucine, and isoleucine metabolism: 9, 7
- Alanine and aspartate metabolism: 9, 17
- Fatty acid oxidation: 8, 4
- Lysine metabolism: 8, 7
- CoA synthesis: 8, 6
- Reactions with no subsystem: 8, 13
- NAD metabolism: 8, 6
- Purine catabolism: 7, 12
- Phenylalanine metabolism: 7, 7
- Thiamine metabolism: 7, 10
- Butanoate metabolism: 6, 4
- Aminosugar metabolism: 6, 7
- Ubiquinone and other terpenoid-quinone biosynthesis: 6, 5
- Galactose metabolism: 6, 6
- Plant polysaccharide degradation: 6, 3
- Urea cycle: 5, 6
- Terpenoid backbone biosynthesis: 5, 4
- Squalene and cholesterol synthesis: 5, 5
- Fructose and mannose metabolism: 5, 5
- Citric acid cycle: 5, 5
- Nucleotide salvage pathway: 4, 4
- Nitrogen metabolism: 4, 4
- Pyrimidine catabolism: 4, 3
- Cholesterol metabolism: 4, 2
- Glyoxylate and dicarboxylate metabolism: 4, 2
- Pentose and glucuronate interconversions: 3, 5
- Tryptophan metabolism: 3, 2
- Others: 3, 2
- Glutamate metabolism: 3, 2
- Inositol phosphate metabolism: 3, 1
- Tyrosine metabolism: 3, 2
- Unassigned: 3, 3
- Benzoate degradation: 2, 2
- Glutathione metabolism: 2, 7
- Biotin metabolism: 2, 5
- Propanoate metabolism: 2, 2
- Tropane, piperidine and pyridine alkaloid biosynthesis: 1, 0
- Aminobenzoate degradation: 1, 1
- tRNA Charging: 1, 1
- Tetrahydrobiopterin metabolism: 1, 1
- Miscellaneous: 1, 0
- Oxidative phosphorylation: 1, 1
- Lipoate metabolism: 1, 3
- Nucleotide sugar metabolism: 1, 1
- ROS detoxification: 1, 3
- Sulfur metabolism: 1, 2

Biomass reaction biomass525: 0.0078094 acyl carrier protein + 0.092476 Peptidoglycan polymer (n subunits) + 0.50006 L-alanine + 0.0078094 S-Adenosyl-L-methionine + 0.28827 L-argininium(1+) + 0.23468 L-asparagine + 0.23468 L-aspartate(1-) + 40.1701 ATP + 0.0078094 calcium(2+) + 0.0078094 Chloride + 0.0078094 Coenzyme A + 0.0078094 Co2+ + 0.12988 CTP + 0.0078094 Cu2+ + 0.08898 L-cysteine + 0.011747 dATP + 0.011747 dCTP + 0.011747 dGTP + DNA replication + 0.011747 dTTP + 0.0078094 Flavin adenine dinucleotide oxidized + 0.0078094 Fe2+ + 0.0078094 Fe3+ + 0.25601 L-glutamine + 0.25601 L-glutamate(1-) + 0.5958 Glycine + 0.2091 GTP + 34.7965 Water + 0.092623 L-histidine + 0.28255 L-isoleucine + 0.0078094 potassium + 0.43866 L-leucine + 0.33355 L-lysinium(1+) + 0.14934 L-methionine + 0.0078094 magnesium + 0.0078094 Mn2+ + 0.0078094 Nicotinamide adenine dinucleotide + 0.0078094 Nicotinamide adenine dinucleotide phosphate + 0.18056 L-phenylalanine + 0.21543 L-proline + Protein biosynthesis + 0.0078094 Pyridoxal 5-phosphate + 0.0078094 Riboflavin + RNA transcription + 0.2097 L-serine + 0.0078094 sulfate + 0.24665 L-threonine + 0.055157 L-tryptophan + 0.13425 L-tyrosine + 0.092476 Undecaprenyl diphosphate + 0.14027 UTP + 0.4116 L-valine + 0.0078094 Zinc => 0.092476 Peptidoglycan polymer (n-1 subunits) + 40 ADP + 0.0078094 apoprotein + Produced biomass + 40 proton + 39.9922 hydrogenphosphate + 0.6024 Diphosphate